One subsystem of Olsenella_uli_DSM_7084_SEED_model (Waschina/gapseqEval), a genome-scale metabolic model of Olsenella uli DSM 7084: 3 reactions and 1 gene.
The model file names no subsystems; reactions are grouped by the subsystem or pathway that their identifiers have in BiGG, VMH, KEGG or MetaCyc, so a group may be only a fragment of its pathway.

1. glutamate racemase, EC 5.1.1.3
   L-Glutamate <=> D-Glutamate  (cytosol_0)
   Genes: fig|633147.4.peg.409

2. UDP-N-acetylmuramoyl-L-alanine:D-glutamate ligase(ADP-forming), EC 6.3.2.9
   D-Glutamate + ATP + UDP-N-acetylmuramoyl-L-alanine => UDP-N-acetylmuramoyl-L-alanyl-D-glutamate + Phosphate + H+ + ADP  (cytosol_0)
   Genes: unknown gene

3. UDP-N-acetylmuramate:L-alanine ligase (ADP-forming), EC 6.3.2.8
   UDP-MurNAc + L-Alanine + ATP => H+ + ADP + UDP-N-acetylmuramoyl-L-alanine + Phosphate  (cytosol_0)
   Genes: unknown gene

Subsystem: D-Glutamine and D-glutamate metabolism